Path2Models BMID000000141744: Citrate cycle (TCA cycle)
Organism: Desulfarculus baarsii (strain ATCC 33931 / DSM 2075 / VKM B-1802 / 2st14)
24 reactions and 50 genes.
The model assigns no subsystems; reactions are grouped by the KEGG pathway of their KEGG reaction, so a group may be only a fragment of its pathway. Arrows are two-way because the pipeline did not curate directions.

1. oxalosuccinate carboxy-lyase (2-oxoglutarate-forming), EC 1.1.1.41, 1.1.1.42, 4.1.1.-
   H(+) + oxalatosuccinate(3-) ⇌ CO(2) + 2-oxoglutarate  (intracellular)
   Genes: Deba_1275 or MetaCyc_GH2J_1298_MONOMER

2. 2-oxoglutarate:ferredoxin oxidoreductase (decarboxylating), EC 1.2.7.3
   2 H(+) + CO(2) + 2 reduced ferredoxin + succinyl-CoA(5-) ⇌ CoA + 2 oxidized ferredoxin + 2-oxoglutarate  (intracellular)
   Genes: Deba_1037 or Deba_1038 or Deba_1951 or Deba_1952 or Deba_1953 or Deba_1954 or Deba_2360 or Deba_2361 or Deba_2362 or Deba_2363 or Deba_2849 or Deba_2850 or Deba_2851 or Deba_2852 or Deba_2198 or Deba_2980 or Deba_2981

3. Isocitrate:NAD+ oxidoreductase (decarboxylating), EC 1.1.1.286, 1.1.1.41
   NAD(+) + isocitrate(3-) ⇌ NADH(2-) + CO(2) + 2-oxoglutarate  (intracellular)
   Genes: Deba_1275

4. R00621, EC 1.2.4.2
   2 H(+) + 2-oxoglutarate + Thiamine diphosphate ⇌ CO(2) + 3-Carboxy-1-hydroxypropyl-ThPP  (intracellular)
   Genes: Deba_1037 or Deba_1038 or Deba_1951 or Deba_1952 or Deba_1953 or Deba_1954 or Deba_2198 or Deba_2360 or Deba_2361 or Deba_2362 or Deba_2363 or Deba_2849 or Deba_2850 or Deba_2851 or Deba_2852 or Deba_2980 or Deba_2981

5. R03316, EC 1.2.4.2
   [Dihydrolipoyllysine-residue succinyltransferase] S-succinyldihydrolipoyllysine + Thiamine diphosphate ⇌ 3-Carboxy-1-hydroxypropyl-ThPP + Enzyme N6-(lipoyl)lysine  (intracellular)
   Genes: Deba_1037 or Deba_1038 or Deba_1951 or Deba_1952 or Deba_1953 or Deba_1954 or Deba_2198 or Deba_2360 or Deba_2361 or Deba_2362 or Deba_2363 or Deba_2849 or Deba_2850 or Deba_2851 or Deba_2852 or Deba_2980 or Deba_2981

6. R03270, EC 1.2.4.1
   H(+) + [Dihydrolipoyllysine-residue acetyltransferase] S-acetyldihydrolipoyllysine + Thiamine diphosphate ⇌ 2-Hydroxyethyl-ThPP + Enzyme N6-(lipoyl)lysine  (intracellular)
   Genes: Deba_2978 or Deba_2979 or Deba_2198 or Deba_2981 or Deba_3201 or Deba_3202 or Deba_3203 or Deba_3204

7. pyruvate:thiamin diphosphate acetaldehydetransferase (decarboxylating), EC 1.2.4.1, 2.2.1.6, 4.1.1.1
   H(+) + H(+) + pyruvate + Thiamine diphosphate ⇌ CO(2) + 2-Hydroxyethyl-ThPP  (intracellular)
   Genes: Deba_2978 or Deba_2979 or Deba_0336 or Deba_0337 or Deba_2198 or Deba_2981 or Deba_3201 or Deba_3202 or Deba_3203 or Deba_3204

8. pyruvate:ferredoxin 2-oxidoreductase (CoA-acetylating), EC 1.2.7.-, 1.2.7.1
   H(+) + CO(2) + reduced ferredoxin + acetyl-CoA(4-) ⇌ CoA + oxidized ferredoxin + pyruvate  (intracellular)
   Genes: Deba_3201 or Deba_3202 or Deba_3203 or Deba_3204 or Deba_2198 or Deba_2846 or Deba_2978 or Deba_2979 or Deba_2981 or MetaCyc_GH2J_1985_MONOMER or MetaCyc_GH2J_2400_MONOMER or MetaCyc_GH2J_2890_MONOMER or MetaCyc_GH2J_3256_MONOMER or MetaCyc_GH2J_3257_MONOMER

9. Pyruvate:carbon-dioxide ligase (ADP-forming), EC 6.4.1.1
   pyruvate + ATP + bicarbonate ⇌ H(+) + oxaloacetate + ADP + phosphate  (intracellular)
   Genes: Deba_1368 or Deba_2621 or MetaCyc_GH2J_3307_MONOMER

10. acetyl-CoA:oxaloacetate C-acetyltransferase (thioester-hydrolysing), EC 2.3.3.1, 2.3.3.3, 4.1.3.7
   H2O + acetyl-CoA(4-) + oxaloacetate ⇌ H(+) + CoA + citrate  (intracellular)
   Genes: Deba_1491 or MetaCyc_GH2J_1520_MONOMER

11. citrate hydro-lyase (cis-aconitate-forming), EC 4.2.1.3, 4.2.1.4
   H2O + cis-aconitate(3-) ⇌ citrate  (intracellular)
   Genes: Deba_2192 or MetaCyc_GH2J_2228_MONOMER

12. acetyl-CoA:oxaloacetate C-acetyltransferase [(pro-S)-carboxymethyl-forming, ADP-phosphorylating], EC 2.3.3.8, 4.1.3.6
   CoA + citrate + ATP ⇌ acetyl-CoA(4-) + oxaloacetate + ADP + phosphate  (intracellular)
   Genes: Deba_1491

13. acetyl-CoA:enzyme N6-(dihydrolipoyl)lysine S-acetyltransferase, EC 2.3.1.12
   dihydrolipoylprotein + acetyl-CoA(4-) ⇌ CoA + [Dihydrolipoyllysine-residue acetyltransferase] S-acetyldihydrolipoyllysine  (intracellular)
   Genes: Deba_2198 or Deba_2978 or Deba_2979 or Deba_2981 or Deba_3201 or Deba_3202 or Deba_3203 or Deba_3204

14. (S)-malate:NAD+ oxidoreductase, EC 1.1.1.299, 1.1.1.37, 1.1.1.38
   H(+) + NADH(2-) + oxaloacetate ⇌ NAD(+) + (S)-malate  (intracellular)
   Genes: Deba_1366

15. (S)-malate hydro-lyase (fumarate-forming), EC 4.2.1.2
   H2O + fumarate(2-) ⇌ (S)-malate  (intracellular)
   Genes: Deba_1092 or Deba_1093 or MetaCyc_GH2J_1114_MONOMER

16. enzyme N6-(dihydrolipoyl)lysine:NAD+ oxidoreductase, EC 1.8.1.4
   H(+) + NADH(2-) + Enzyme N6-(lipoyl)lysine ⇌ dihydrolipoylprotein + NAD(+)  (intracellular)
   Genes: Deba_2198 or Deba_2981 or Deba_1037 or Deba_1038 or Deba_1951 or Deba_1952 or Deba_1953 or Deba_1954 or Deba_2360 or Deba_2361 or Deba_2362 or Deba_2363 or Deba_2849 or Deba_2850 or Deba_2851 or Deba_2852 or Deba_2980 or Deba_2978 or Deba_2979 or Deba_3201 or Deba_3202 or Deba_3203 or Deba_3204

17. succinyl-CoA:enzyme N6-(dihydrolipoyl)lysine S-succinyltransferase, EC 2.3.1.61
   dihydrolipoylprotein + succinyl-CoA(5-) ⇌ CoA + [Dihydrolipoyllysine-residue succinyltransferase] S-succinyldihydrolipoyllysine  (intracellular)
   Genes: Deba_2980 or Deba_1037 or Deba_1038 or Deba_1951 or Deba_1952 or Deba_1953 or Deba_1954 or Deba_2198 or Deba_2360 or Deba_2361 or Deba_2362 or Deba_2363 or Deba_2849 or Deba_2850 or Deba_2851 or Deba_2852 or Deba_2981

18. ATP:oxaloacetate carboxy-lyase (transphosphorylating;phosphoenolpyruvate-forming), EC 4.1.1.49
   CO(2) + ADP + phosphoenolpyruvate ⇌ ATP + oxaloacetate  (intracellular)

19. Isocitrate:NADP+ oxidoreductase, EC 1.1.1.42
   H(+) + oxalatosuccinate(3-) + NADPH ⇌ NADP(+) + isocitrate(3-)  (intracellular)
   Genes: Deba_1275

20. isocitrate hydro-lyase (cis-aconitate-forming), EC 4.2.1.3
   H2O + cis-aconitate(3-) ⇌ isocitrate(3-)  (intracellular)
   Genes: Deba_2192

21. Succinate:CoA ligase (ADP-forming), EC 6.2.1.4, 6.2.1.5
   ADP + phosphate + succinyl-CoA(5-) ⇌ CoA + succinate(2-) + ATP  (intracellular)
   Genes: Deba_1184 or Deba_1185

22. Succinate:CoA ligase (GDP-forming), EC 6.2.1.4
   H(+) + CoA + succinate(2-) + GTP ⇌ GDP(2-) + phosphate + succinyl-CoA(5-)  (intracellular)
   Genes: Deba_1184 or Deba_1185

23. Succinate:CoA ligase (IDP-forming), EC 6.2.1.4
   H(+) + phosphate + IDP + succinyl-CoA(5-) ⇌ CoA + succinate(2-) + ITP(3-)  (intracellular)
   Genes: Deba_1184 or Deba_1185

24. Succinate:ubiquinone oxidoreductase, EC 1.3.5.1
   succinate(2-) + Ubiquinone ⇌ Ubiquinol + fumarate(2-)  (intracellular)
   Genes: Deba_1088 or Deba_1089 or Deba_1090 or Deba_1091

Genes: Deba_2978, Deba_2979, Deba_0336, Deba_0337, Deba_2198, Deba_2981, Deba_3201, Deba_3202, Deba_3203, Deba_3204, Deba_1037, Deba_1038, Deba_1951, Deba_1952, Deba_1953, Deba_1954, Deba_2360, Deba_2361, Deba_2362, Deba_2363, Deba_2849, Deba_2850, Deba_2851, Deba_2852, Deba_2980, Deba_2846, MetaCyc_GH2J_1985_MONOMER, MetaCyc_GH2J_2400_MONOMER, MetaCyc_GH2J_2890_MONOMER, MetaCyc_GH2J_3256_MONOMER, MetaCyc_GH2J_3257_MONOMER, Deba_1184, Deba_1185, Deba_1275, MetaCyc_GH2J_1298_MONOMER, Deba_1092, Deba_1093, MetaCyc_GH2J_1114_MONOMER, Deba_2192, MetaCyc_GH2J_2228_MONOMER, Deba_1491, MetaCyc_GH2J_1520_MONOMER, Deba_1366, Deba_1368, Deba_2621, MetaCyc_GH2J_3307_MONOMER, Deba_1088, Deba_1089, Deba_1090, Deba_1091